# Teichoic acid biosynthesis - Pasteurella multocida subsp. multocida Pm70
KEGG pathway pmu00552
Organism: Pasteurella multocida subsp. multocida Pm70 (Prokaryotes > Bacteria > other Gammaproteobacteria > Pasteurella)
The steps and any description are KEGG's general ones. This genome's genes are matched to them by orthology.
Class: Metabolism > Glycan biosynthesis and metabolism

Teichoic acids (TAs) are a class of cell surface glycopolymers found in the cell wall of Gram-positive bacteria. They are anionic polymers consisting of glycerol phosphate (GroP) or ribitol phosphate (RboP) repeat units linked by phosphodiester bonds. There are two types of teichoic acids: wall teichoic acid (WTA), which is attached to peptidoglycan by a disaccharide linkage unit, and lipoteichoic acid (LTA), which is attached to the plasma membrane by the Glc-DAG anchor. The repat units of both WTA and LTA may further be modified by glycosyl residues and/or D-alanine esters, generating structural variations.

## Reactions
* UDP-N-acetyl-D-glucosamine + di-trans,poly-cis-Undecaprenyl phosphate => N-Acetyl-alpha-D-glucosaminyl-diphospho-ditrans,octacis-undecaprenol. UDP-N-acetyl-D-glucosamine + di-trans,poly-cis-Undecaprenyl phosphate <=> N-Acetyl-alpha-D-glucosaminyl-diphospho-ditrans,octacis-undecaprenol + UMP (R12859, EC 2.7.8.33). Catalysed by UDP-GlcNAc:undecaprenyl-phosphate/decaprenyl-phosphate GlcNAc-1-phosphate transferase: rfe (PM0463).
